Transport, periplasmatic in Acinetobacter baumannii NIPH 2061 (part 1 of 2)
Subsystem of AGORA2 Acinetobacter baumannii NIPH 2061, a genome-scale metabolic model of Acinetobacter baumannii NIPH 2061, version 2.01. It holds 305 reactions.

- 2-Hydroxyphenylacetate [extracellular space] <-> 2-Hydroxyphenylacetate [periplasm]. 2-Hydroxyphenylacetate diffusion extracellular to periplasm, no gene assigned.
- 2-Hydroxyphenylacetate [periplasm] + H+ [periplasm] <-> 2-Hydroxyphenylacetate [cytosol] + H+ [cytosol]. 2-Hydroxyphenylacetate transport in via proton symport reversible, periplasmatic, no gene assigned.
- 4-Aminobutanoate [extracellular space] <-> 4-Aminobutanoate [periplasm]. 4-Aminobutanoate diffusion extracellular to periplasm, no gene assigned.
- 4-Aminobutanoate [periplasm] + H+ [periplasm] <-> 4-Aminobutanoate [cytosol] + H+ [cytosol]. Transport of 4-Aminobutyrate  via Proton Symport, Reversible, periplasmatic, no gene assigned.
- 4-hydroxyphenylacetate [extracellular space] <-> 4-hydroxyphenylacetate [periplasm]. 4-hydroxyphenylacetate diffusion extracellular to periplasm, no gene assigned.
- 4-hydroxyphenylacetate [periplasm] + H+ [periplasm] <-> 4-hydroxyphenylacetate [cytosol] + H+ [cytosol]. hydroxyphenylacetate transport in via proton symporter, periplasmatic, no gene assigned.
- 7-Aminoclonazepam [extracellular space] <-> 7-Aminoclonazepam [periplasm]. 7-Aminoclonazepam diffusion extracellular to periplasm, no gene assigned.
- 7-Aminoclonazepam [periplasm] <-> 7-Aminoclonazepam [cytosol]. 7-Aminoclonazepam transport, reversible, hypothetical reaction, periplasmatic, no gene assigned.
- Acetoacetate [extracellular space] <-> Acetoacetate [periplasm]. acetoacetate diffusion extracellular to periplasm, no gene assigned.
- Acetoacetate [periplasm] + H+ [periplasm] <-> Acetoacetate [cytosol] + H+ [cytosol]. Acetoacetate Transport via Proton Symport, periplasmatic, no gene assigned.
- Acetaldehyde [extracellular space] <-> Acetaldehyde [periplasm]. acetaldehyde diffusion extracellular to periplasm, no gene assigned.
- Acetaldehyde [periplasm] <-> Acetaldehyde [cytosol]. Acetaldehyde Reversible Transport, periplasmatic, no gene assigned.
- N-acetyl-D-glucosamine [extracellular space] <-> N-acetyl-D-glucosamine [periplasm]. N-acetyl-D-glucosamine diffusion extracellular to periplasm, no gene assigned.
- N-acetyl-D-glucosamine [periplasm] + Phosphoenolpyruvate [cytosol] -> N-acetyl-D-glucosamine 6-phosphate(2-) [cytosol] + Pyruvate [cytosol]. N-Acetyl-D-glucosamine transport via PEP:Pyr PTS, periplasmatic, no gene assigned.
- Acetate [extracellular space] <-> Acetate [periplasm]. acetate diffusion extracellular to periplasm, no gene assigned.
- Acetate [periplasm] <-> Acetate [cytosol]. acetate transporter, periplasmatic, no gene assigned.
- Adenine [extracellular space] <-> Adenine [periplasm]. Adenine diffusion extracellular to periplasm, no gene assigned.
- Adenosylcobalamin [extracellular space] <-> Adenosylcobalamin [periplasm]. Adenosylcobalamin diffusion extracellular to periplasm, no gene assigned.
- Adenosylcobalamin [periplasm] + ATP [cytosol] + H2O [cytosol] -> Adenosylcobalamin [cytosol] + ADP [cytosol] + H+ [cytosol] + phosphate [cytosol]. Adenosylcobalamin transport via ABC system, periplasmatic, no gene assigned.
- 2-Oxoglutarate [extracellular space] <-> 2-Oxoglutarate [periplasm]. 2-Oxoglutarate diffusion extracellular to periplasm, no gene assigned.
- 2-Oxoglutarate [periplasm] + H+ [periplasm] <-> 2-Oxoglutarate [cytosol] + H+ [cytosol]. 2-oxoglutarate reversible transport via symport, periplasmatic, no gene assigned.
- L-alanyl-L-aspartate [extracellular space] <-> L-alanyl-L-aspartate [periplasm]. L-alanyl-L-aspartate diffusion extracellular to periplasm, no gene assigned.
- L-alanyl-L-aspartate [periplasm] + ATP [cytosol] + H2O [cytosol] -> ADP [cytosol] + L-alanyl-L-aspartate [cytosol] + H+ [cytosol] + phosphate [cytosol]. L-alanyl-L-aspartate transport via ABC system, periplasmatic, no gene assigned.
- L-alanyl-L-glutamine [extracellular space] <-> L-alanyl-L-glutamine [periplasm]. L-alanyl-L-glutamine diffusion extracellular to periplasm, no gene assigned.
- L-alanyl-L-glutamine [periplasm] + ATP [cytosol] + H2O [cytosol] -> ADP [cytosol] + L-alanyl-L-glutamine [cytosol] + H+ [cytosol] + phosphate [cytosol]. L-alanyl-L-glutamine transport via ABC system, periplasmatic, no gene assigned.
- L-alanyl-L-glutamate [extracellular space] <-> L-alanyl-L-glutamate [periplasm]. L-alanyl-L-glutamate diffusion extracellular to periplasm, no gene assigned.
- L-alanyl-L-glutamate [periplasm] + ATP [cytosol] + H2O [cytosol] -> ADP [cytosol] + L-alanyl-L-glutamate [cytosol] + H+ [cytosol] + phosphate [cytosol]. L-alanyl-L-glutamate transport via ABC system, periplasmatic, no gene assigned.
- L-alanylglycine [extracellular space] <-> L-alanylglycine [periplasm]. L-alanylglycine diffusion extracellular to periplasm, no gene assigned.
- L-alanylglycine [periplasm] + ATP [cytosol] + H2O [cytosol] -> ADP [cytosol] + L-alanylglycine [cytosol] + H+ [cytosol] + phosphate [cytosol]. L-alanylglycine transport via ABC system, periplasmatic, no gene assigned.
- L-alanyl-L-histidine [extracellular space] <-> L-alanyl-L-histidine [periplasm]. L-alanyl-L-histidine diffusion extracellular to periplasm, no gene assigned.
- L-alanyl-L-histidine [periplasm] + ATP [cytosol] + H2O [cytosol] -> ADP [cytosol] + L-alanyl-L-histidine [cytosol] + H+ [cytosol] + phosphate [cytosol]. L-alanyl-L-histidine transport via ABC system, periplasmatic, no gene assigned.
- L-alanyl-L-leucine [extracellular space] <-> L-alanyl-L-leucine [periplasm]. L-alanyl-L-leucine diffusion extracellular to periplasm, no gene assigned.
- L-alanyl-L-leucine [periplasm] + ATP [cytosol] + H2O [cytosol] -> ADP [cytosol] + L-alanyl-L-leucine [cytosol] + H+ [cytosol] + phosphate [cytosol]. L-alanyl-L-leucine transport via ABC system, periplasmatic, no gene assigned.
- L-alanyl-L-threonine [extracellular space] <-> L-alanyl-L-threonine [periplasm]. L-alanyl-L-threonine diffusion extracellular to periplasm, no gene assigned.
- L-alanyl-L-threonine [periplasm] + ATP [cytosol] + H2O [cytosol] -> ADP [cytosol] + L-alanyl-L-threonine [cytosol] + H+ [cytosol] + phosphate [cytosol]. L-alanyl-L-threonine transport via ABC system, periplasmatic, no gene assigned.
- D-alanine [extracellular space] <-> D-alanine [periplasm]. D-alanine diffusion extracellular to periplasm, no gene assigned.
- D-alanine [periplasm] + H+ [periplasm] <-> D-alanine [cytosol] + H+ [cytosol]. D-Alanine Transport via Proton Symport, periplasmatic, no gene assigned.
- L-alanine [extracellular space] <-> L-alanine [periplasm]. L-alanine diffusion extracellular to periplasm, no gene assigned.
- L-alanine [periplasm] <-> L-alanine [cytosol]. Transport of Alanine via Pat4, periplasmatic, no gene assigned.
- L-alanine [periplasm] + H+ [periplasm] -> L-alanine [cytosol] + H+ [cytosol]. L-alanine transport in via proton symport, periplasmatic, no gene assigned.
- L-alanine [periplasm] + Sodium [periplasm] -> L-alanine [cytosol] + Sodium [cytosol]. Alanine-Sodium Symporter, periplasmatic, no gene assigned.
- Allantoin [extracellular space] <-> Allantoin [periplasm]. Allantoin diffusion extracellular to periplasm, no gene assigned.
- Allantoin [periplasm] + H+ [periplasm] <-> Allantoin [cytosol] + H+ [cytosol]. Allatoin transport in via proton symport, periplasmatic, no gene assigned.
- 7-Amino Nitrozepam [extracellular space] <-> 7-Amino Nitrozepam [periplasm]. 7-Amino Nitrozepam diffusion extracellular to periplasm, no gene assigned.
- 7-Amino Nitrozepam [periplasm] <-> 7-Amino Nitrozepam [cytosol]. 7-Amino Nitrozepam transport, reversible, hypothetical reaction, periplasmatic, no gene assigned.
- Arbutin [extracellular space] <-> Arbutin [periplasm]. Arbutin diffusion extracellular to periplasm, no gene assigned.
- Arbutin [periplasm] + Phosphoenolpyruvate [cytosol] -> Arbutin 6-phosphate [cytosol] + Pyruvate [cytosol]. arbutin transport via PEP:Pyr PTS, periplasmatic, no gene assigned.
- L-arginine [extracellular space] <-> L-arginine [periplasm]. L-arginine diffusion extracellular to periplasm, no gene assigned.
- L-arginine [periplasm] + H+ [periplasm] -> L-arginine [cytosol] + H+ [cytosol]. L arginine transport in via proton symport, periplasmatic, no gene assigned.
- L-arginine [periplasm] + Ornithine [cytosol] <-> L-arginine [cytosol] + Ornithine [periplasm]. Y+Lat2 Utilized Transport, periplasmatic, no gene assigned.
- ATP [cytosol] + H2O [cytosol] + Ornithine [periplasm] -> ADP [cytosol] + H+ [cytosol] + Ornithine [cytosol] + phosphate [cytosol]. ornithine transport via ABC system, periplasmatic (EC 3.6.3.21), no gene assigned.
- Ornithine [extracellular space] <-> Ornithine [periplasm]. Ornithine diffusion extracellular to periplasm, no gene assigned.
- L-aspartate [extracellular space] <-> L-aspartate [periplasm]. L-aspartate diffusion extracellular to periplasm, no gene assigned.
- L-aspartate [periplasm] + ATP [cytosol] + H2O [cytosol] -> ADP [cytosol] + L-aspartate [cytosol] + H+ [cytosol] + phosphate [cytosol]. L-aspartate transport via ABC system, periplasmatic (EC 3.6.3.21), no gene assigned.
- L-aspartate [periplasm] + H+ [periplasm] <-> L-aspartate [cytosol] + H+ [cytosol]. L-aspartate reversible transport via proton symport, periplasmatic, no gene assigned.
- L-aspartate [periplasm] + 2 H+ [periplasm] -> L-aspartate [cytosol] + 2 H+ [cytosol]. Aspartate transport via proton symport (2 H) irreversible, periplasmatic, no gene assigned.
- (R)-3-hydroxybutyrate [extracellular space] <-> (R)-3-hydroxybutyrate [periplasm]. (R)-3-hydroxybutyrate diffusion extracellular to periplasm, no gene assigned.
- (R)-3-hydroxybutyrate [periplasm] <-> (R)-3-hydroxybutyrate [cytosol]. Transport of (R)-3-hydroxybutanoate [extraorganism-cytosol](passive), periplasmatic, no gene assigned.
- butanesulfonate [extracellular space] <-> butanesulfonate [periplasm]. butanesulfonate diffusion extracellular to periplasm, no gene assigned.
- ATP [cytosol] + butanesulfonate [periplasm] + H2O [cytosol] -> ADP [cytosol] + butanesulfonate [cytosol] + H+ [cytosol] + phosphate [cytosol]. butanesulfonate transport via ABC system, periplasmatic, no gene assigned.
- Butyrate [extracellular space] <-> Butyrate [periplasm]. butyrate diffusion extracellular to periplasm, no gene assigned.
- Butyrate [periplasm] + H+ [periplasm] <-> Butyrate [cytosol] + H+ [cytosol]. Butyrate Transport via Proton Symport, Reversible, periplasmatic, no gene assigned.
- calcium(2+) [extracellular space] <-> calcium(2+) [periplasm]. calcium(2+) diffusion extracellular to periplasm (EC 3.6.3.8), no gene assigned.
- calcium(2+) [periplasm] + H+ [cytosol] -> calcium(2+) [cytosol] + H+ [periplasm]. Calcium transport via proton antiport, irreversible, periplasmatic, no gene assigned.
- Cob(I)alamin [extracellular space] <-> Cob(I)alamin [periplasm]. Cob(I)alamin diffusion extracellular to periplasm, no gene assigned.
- ATP [cytosol] + Cob(I)alamin [periplasm] + H2O [cytosol] -> ADP [cytosol] + Cob(I)alamin [cytosol] + H+ [cytosol] + phosphate [cytosol]. Cob(1)alamin transport via ABC system, periplasmatic (EC 3.6.3.33), no gene assigned.
- Cob(II)alamin [extracellular space] <-> Cob(II)alamin [periplasm]. Cob(II)alamin diffusion extracellular to periplasm, no gene assigned.
- ATP [cytosol] + Cob(II)alamin [periplasm] + H2O [cytosol] -> ADP [cytosol] + Cob(II)alamin [cytosol] + H+ [cytosol] + phosphate [cytosol]. Cob(II)alamin transport via ABC system, periplasmatic, no gene assigned.
- ATP [cytosol] + Cadmium [cytosol] + H2O [cytosol] -> ADP [cytosol] + Cadmium [periplasm] + H+ [cytosol] + phosphate [cytosol]. cadmium transport out via ABC system, periplasmatic, no gene assigned.
- Cadmium [cytosol] + H+ [periplasm] + potassium [periplasm] <-> Cadmium [periplasm] + H+ [cytosol] + potassium [cytosol]. cadmium transport out via antiport, reversible, periplasmatic, no gene assigned.
- Cadmium [extracellular space] <-> Cadmium [periplasm]. Cadmium diffusion extracellular to periplasm, no gene assigned.
- potassium [periplasm] <-> potassium [cytosol]. potassium transport via uniport reversible (facilitated diffusion), periplasmatic, no gene assigned.
- H+ [periplasm] + potassium [cytosol] -> H+ [cytosol] + potassium [periplasm]. potassium proton antiporter irreversible, periplasmatic, no gene assigned.
- potassium [extracellular space] <-> potassium [periplasm]. potassium diffusion extracellular to periplasm, no gene assigned.
- H+ [periplasm] + potassium [periplasm] + Zinc [cytosol] <-> H+ [cytosol] + potassium [cytosol] + Zinc [periplasm]. ZN2t4, periplasmatic, no gene assigned.
- Zinc [extracellular space] <-> Zinc [periplasm]. Zinc diffusion extracellular to periplasm, no gene assigned.
- ATP [cytosol] + H2O [cytosol] + Zinc [periplasm] -> ADP [cytosol] + H+ [cytosol] + phosphate [cytosol] + Zinc [cytosol]. zinc transport via ABC system, periplasmatic (EC 3.6.3.5), no gene assigned.
- L-cysteinylglycine [extracellular space] <-> L-cysteinylglycine [periplasm]. L-cysteinylglycine diffusion extracellular to periplasm, no gene assigned.
- ATP [cytosol] + L-cysteinylglycine [periplasm] + H2O [cytosol] -> ADP [cytosol] + L-cysteinylglycine [cytosol] + H+ [cytosol] + phosphate [cytosol]. L-cysteinylglycine transport via ABC system, periplasmatic, no gene assigned.
- Chloramphenicol [extracellular space] <-> Chloramphenicol [periplasm]. Chloramphenicol diffusion extracellular to periplasm, no gene assigned.
- Chloramphenicol [periplasm] <-> Chloramphenicol [cytosol]. Chloramphenicol transport, reversible, hypothetical reaction, periplasmatic, no gene assigned.
- Choline [extracellular space] <-> Choline [periplasm]. Choline diffusion extracellular to periplasm, no gene assigned.
- Choline [periplasm] + H+ [periplasm] <-> Choline [cytosol] + H+ [cytosol]. choline transport via proton symport, reversible, periplasmatic, no gene assigned.
- Citrate [extracellular space] <-> Citrate [periplasm]. Citrate diffusion extracellular to periplasm, no gene assigned.
- ATP [cytosol] + 2 Citrate [periplasm] + Fe3+ [periplasm] + H2O [cytosol] -> ADP [cytosol] + 2 Citrate [cytosol] + Fe3+ [cytosol] + H+ [cytosol] + phosphate [cytosol]. iron (III) dicitrate transport via ABC system, periplasmatic, no gene assigned.
- Chloride [extracellular space] <-> Chloride [periplasm]. Chloride diffusion extracellular to periplasm, no gene assigned.
- Chloride [periplasm] <-> Chloride [cytosol]. Major Facilitator(MFS) TCDB:2.A.1.14.6, periplasmatic, no gene assigned.
- CO2 [extracellular space] <-> CO2 [periplasm]. carbon dioxide diffusion extracellular to periplasm, no gene assigned.
- CO2 [periplasm] <-> CO2 [cytosol]. CO2 Transporter via Diffusion, periplasmatic, no gene assigned.
- Co2+ [extracellular space] <-> Co2+ [periplasm]. Co2+ diffusion extracellular to periplasm, no gene assigned.
- Co2+ [cytosol] <-> Co2+ [periplasm]. cobalt transport in/out via permease (no H+), periplasmatic, no gene assigned.
- cytosine [extracellular space] <-> cytosine [periplasm]. cytosine diffusion extracellular to periplasm, no gene assigned.
- cytosine [periplasm] + H+ [periplasm] -> cytosine [cytosol] + H+ [cytosol]. cytosine transport in via proton symport, periplasmatic, no gene assigned.
- Cu2+ [extracellular space] <-> Cu2+ [periplasm]. Cu2+ diffusion extracellular to periplasm, no gene assigned.
- ATP [cytosol] + Cu2+ [periplasm] + H2O [cytosol] -> ADP [cytosol] + Cu2+ [cytosol] + H+ [cytosol] + phosphate [cytosol]. Copper transport via ABC system, periplasmatic, no gene assigned.
- ATP [cytosol] + Cu2+ [cytosol] + H2O [cytosol] -> ADP [cytosol] + Cu2+ [periplasm] + H+ [cytosol] + phosphate [cytosol]. Copper export via ATPase, periplasmatic, no gene assigned.
- Cyanate [extracellular space] <-> Cyanate [periplasm]. Cyanate diffusion extracellular to periplasm, no gene assigned.
- Cyanate [periplasm] + H+ [periplasm] -> Cyanate [cytosol] + H+ [cytosol]. Cyanate transport via proton symport, periplasmatic, no gene assigned.
- Clonazepam [extracellular space] <-> Clonazepam [periplasm]. Clonazepam diffusion extracellular to periplasm, no gene assigned.
- Clonazepam [periplasm] <-> Clonazepam [cytosol]. Clonazepam transport, reversible, hypothetical reaction, periplasmatic, no gene assigned.
- ethanesulfonate [extracellular space] <-> ethanesulfonate [periplasm]. ethanesulfonate diffusion extracellular to periplasm, no gene assigned.
- ATP [cytosol] + ethanesulfonate [periplasm] + H2O [cytosol] -> ADP [cytosol] + ethanesulfonate [cytosol] + H+ [cytosol] + phosphate [cytosol]. ethanesulfonate transport via ABC system, periplasmatic, no gene assigned.
- Ethanol [extracellular space] <-> Ethanol [periplasm]. ethanol diffusion extracellular to periplasm, no gene assigned.
- Ethanol [periplasm] + H+ [periplasm] <-> Ethanol [cytosol] + H+ [cytosol]. ethanol reversible transport via proton symport, periplasmatic, no gene assigned.
- Fe2+ [extracellular space] <-> Fe2+ [periplasm]. Fe2+ diffusion extracellular to periplasm, no gene assigned.
- ATP [cytosol] + Fe2+ [periplasm] + H2O [cytosol] -> ADP [cytosol] + Fe2+ [cytosol] + H+ [cytosol] + phosphate [cytosol]. iron (II) transport via ABC system, periplasmatic, no gene assigned.
- Fe3+ [extracellular space] <-> Fe3+ [periplasm]. Fe3+ diffusion extracellular to periplasm, no gene assigned.
- ATP [cytosol] + Fe3+ [periplasm] + H2O [cytosol] -> ADP [cytosol] + Fe3+ [cytosol] + H+ [cytosol] + phosphate [cytosol]. iron (III) transport via ABC system, periplasmatic (EC 3.6.3.30), no gene assigned.
- Ferrichrome [extracellular space] <-> Ferrichrome [periplasm]. Ferrichrome diffusion extracellular to periplasm, no gene assigned.
- ATP [cytosol] + Ferrichrome [periplasm] + H2O [cytosol] -> ADP [cytosol] + Ferrichrome [cytosol] + H+ [cytosol] + phosphate [cytosol]. Ferrichrome transport via ABC module, periplasmatic (EC 3.6.3.34), no gene assigned.
- D-Fructose [extracellular space] <-> D-Fructose [periplasm]. D-Fructose diffusion extracellular to periplasm, no gene assigned.
- D-Fructose [periplasm] + Phosphoenolpyruvate [cytosol] -> D-Fructose 1-phosphate [cytosol] + Pyruvate [cytosol]. D-fructose transport via PEP:Pyr PTS, periplasmatic, no gene assigned.
- Fumarate [extracellular space] <-> Fumarate [periplasm]. Fumarate diffusion extracellular to periplasm, no gene assigned.
- Fumarate [periplasm] + 2 H+ [periplasm] -> Fumarate [cytosol] + 2 H+ [cytosol]. Fumarate transport via proton symport (2 H), periplasmatic, no gene assigned.
- Fumarate [cytosol] <-> Fumarate [periplasm]. Fumarate transport via diffusion, periplasmatic, no gene assigned.
- D-Galactonate [extracellular space] <-> D-Galactonate [periplasm]. D-Galactonate diffusion extracellular to periplasm, no gene assigned.
- D-Galactonate [periplasm] + H+ [periplasm] <-> D-Galactonate [cytosol] + H+ [cytosol]. D-galactonate transport via proton symport, reversible, periplasmatic, no gene assigned.
- galactitol [extracellular space] <-> galactitol [periplasm]. galactitol diffusion extracellular to periplasm, no gene assigned.
- galactitol [periplasm] + Phosphoenolpyruvate [cytosol] -> Galactitol 1-phosphate [cytosol] + Pyruvate [cytosol]. Galactitol transport via PEP:Pyr PTS, periplasmatic, no gene assigned.
- D-Glucosamine [extracellular space] <-> D-Glucosamine [periplasm]. D-Glucosamine diffusion extracellular to periplasm, no gene assigned.
- D-Glucosamine [periplasm] + Phosphoenolpyruvate [cytosol] -> D-Glucosamine 6-phosphate [cytosol] + Pyruvate [cytosol]. D-glucosamine transport via PEP:Pyr PTS, periplasmatic, no gene assigned.
- glycolaldehyde [extracellular space] <-> glycolaldehyde [periplasm]. glycolaldehyde diffusion extracellular to periplasm, no gene assigned.
- glycolaldehyde [periplasm] <-> glycolaldehyde [cytosol]. Glycoaldehydye reversible transport, periplasmatic, no gene assigned.
- D-gluconate [extracellular space] <-> D-gluconate [periplasm]. D-gluconate diffusion extracellular to periplasm, no gene assigned.
- D-glucose [extracellular space] <-> D-glucose [periplasm]. D-glucose diffusion extracellular to periplasm, no gene assigned.
- D-glucose [periplasm] + Phosphoenolpyruvate [cytosol] -> D-Glucose 6-phosphate [cytosol] + Pyruvate [cytosol]. D-glucose transport via PEP:Pyr PTS, periplasmatic, no gene assigned.
- L-glutamate [extracellular space] <-> L-glutamate [periplasm]. L-glutamate diffusion extracellular to periplasm, no gene assigned.
- ATP [cytosol] + L-glutamate [periplasm] + H2O [cytosol] -> ADP [cytosol] + L-glutamate [cytosol] + H+ [cytosol] + phosphate [cytosol]. L-glutamate transport via ABC system, periplasmatic (EC 3.6.3.21), no gene assigned.
- L-glutamate [periplasm] + H+ [periplasm] <-> L-glutamate [cytosol] + H+ [cytosol]. L-glutamate transport via proton symport, reversible, periplasmatic, no gene assigned.
- L-glutamate [periplasm] + Sodium [periplasm] <-> L-glutamate [cytosol] + Sodium [cytosol]. Na+/glutamate symport (reversible), periplasmatic, no gene assigned.
- Glycyl-L-asparagine [extracellular space] <-> Glycyl-L-asparagine [periplasm]. Glycyl-L-asparagine diffusion extracellular to periplasm, no gene assigned.
- ATP [cytosol] + Glycyl-L-asparagine [periplasm] + H2O [cytosol] -> ADP [cytosol] + Glycyl-L-asparagine [cytosol] + H+ [cytosol] + phosphate [cytosol]. Glycyl-L-asparagine transport via ABC system, periplasmatic, no gene assigned.
- Glycyl-L-aspartate [extracellular space] <-> Glycyl-L-aspartate [periplasm]. Glycyl-L-aspartate diffusion extracellular to periplasm, no gene assigned.
- ATP [cytosol] + Glycyl-L-aspartate [periplasm] + H2O [cytosol] -> ADP [cytosol] + Glycyl-L-aspartate [cytosol] + H+ [cytosol] + phosphate [cytosol]. Glycyl-L-aspartate transport via ABC system, periplasmatic, no gene assigned.
- glycine betaine [extracellular space] <-> glycine betaine [periplasm]. glycine betaine diffusion extracellular to periplasm, no gene assigned.
- ATP [cytosol] + glycine betaine [periplasm] + H2O [cytosol] -> ADP [cytosol] + glycine betaine [cytosol] + H+ [cytosol] + phosphate [cytosol]. Glycine betaine transport via ABC system, periplasmatic, no gene assigned.
- glycine betaine [periplasm] + H+ [periplasm] <-> glycine betaine [cytosol] + H+ [cytosol]. Glycine betaine transport via proton symport, reversible, periplasmatic, no gene assigned.
- Gly-Cys [extracellular space] <-> Gly-Cys [periplasm]. Gly-Cys diffusion extracellular to periplasm, no gene assigned.
- ATP [cytosol] + Gly-Cys [periplasm] + H2O [cytosol] -> ADP [cytosol] + Gly-Cys [cytosol] + H+ [cytosol] + phosphate [cytosol]. Gly-Cys ABC transporter, periplasmatic, no gene assigned.
- Glycyl-L-glutamine [extracellular space] <-> Glycyl-L-glutamine [periplasm]. Glycyl-L-glutamine diffusion extracellular to periplasm, no gene assigned.
- ATP [cytosol] + Glycyl-L-glutamine [periplasm] + H2O [cytosol] -> ADP [cytosol] + Glycyl-L-glutamine [cytosol] + H+ [cytosol] + phosphate [cytosol]. Glycyl-L-glutamine transport via ABC system, periplasmatic, no gene assigned.
- Glycyl-L-glutamate [extracellular space] <-> Glycyl-L-glutamate [periplasm]. Glycyl-L-glutamate diffusion extracellular to periplasm, no gene assigned.
- ATP [cytosol] + Glycyl-L-glutamate [periplasm] + H2O [cytosol] -> ADP [cytosol] + Glycyl-L-glutamate [cytosol] + H+ [cytosol] + phosphate [cytosol]. Glycyl-L-glutamate transport via ABC system, periplasmatic, no gene assigned.
- Glycylleucine [extracellular space] <-> Glycylleucine [periplasm]. Glycylleucine diffusion extracellular to periplasm, no gene assigned.
- Glycylleucine [periplasm] + H+ [periplasm] -> Glycylleucine [cytosol] + H+ [cytosol]. Transport of Glycylleucine by the Apical Pept1 Amino Acid Transporters, periplasmatic, no gene assigned.
- Glycyl-L-methionine [extracellular space] <-> Glycyl-L-methionine [periplasm]. Glycyl-L-methionine diffusion extracellular to periplasm, no gene assigned.
- ATP [cytosol] + Glycyl-L-methionine [periplasm] + H2O [cytosol] -> ADP [cytosol] + Glycyl-L-methionine [cytosol] + H+ [cytosol] + phosphate [cytosol]. Glycyl-L-methionine transport via ABC system, periplasmatic, no gene assigned.
- Glycylphenylalanine [extracellular space] <-> Glycylphenylalanine [periplasm]. Glycylphenylalanine diffusion extracellular to periplasm, no gene assigned.
- ATP [cytosol] + Glycylphenylalanine [periplasm] + H2O [cytosol] -> ADP [cytosol] + Glycylphenylalanine [cytosol] + H+ [cytosol] + phosphate [cytosol]. Glycyl-L-phenylalanine transport via ABC system, periplasmatic, no gene assigned.